Phospholipid Biosynthesis CL(19:0cycw7/16:0/19:0cycw7/16:1(9Z)) (SMP0001357, PW001341)

Organism: Escherichia coli
Category: Metabolite Pathway / Metabolic

Summary
Phospholipids are membrane components in E. coli. The major phospholipids of E. coli are phosphatidylethanolamine, phosphatidylglycerol, and cardiolipin. All phospholipids contain sn-glycerol-3-phosphate esterified with fatty acids at the sn-1 and sn-2 positions. The reaction starts from a glycerone phosphate (dihydroxyacetone phosphate) produced in glycolysis. The glycerone phosphate is transformed into an sn-glycerol 3-phosphate (glycerol 3 phosphate) by NADPH-driven glycerol-3-phosphate dehydrogenase. sn-Glycerol 3-phosphate is transformed to a 1-acyl-sn-glycerol 3-phosphate (lysophosphatidic acid). This can be achieved by an sn-glycerol-3-phosphate acyltransferase that interacts either with a long-chain acyl-CoA or with an acyl-[acp]. The 1-acyl-sn-glycerol 3-phosphate is transformed into a 1,2-diacyl-sn-glycerol 3-phosphate (phosphatidic acid) through a 1-acylglycerol-3-phosphate O-acyltransferase. This compound is then converted into a CPD-diacylglycerol through a CTP phosphatidate cytididyltransferase. CPD-diacylglycerol can be transformed either into an L-1-phosphatidylserine or an L-1-phosphatidylglycerol-phosphate through a phosphatidylserine synthase or a phosphatidylglycerophosphate synthase, respectively. The L-1-phosphatidylserine transforms into L-1-phosphatidylethanolamine through a phosphatidylserine decarboxylase. On the other hand, L-1-phosphatidylglycerol-phosphate gets transformed into an L-1-phosphatidyl-glycerol through a phosphatidylglycerophosphatase. These 2 products combine to produce a cardiolipin and an ethanolamine. The L-1 phosphatidyl-glycerol can also interact with cardiolipin synthase resulting in a glycerol and a cardiolipin.

Steps
1. Dihydroxyacetone phosphate + Hydrogen Ion + NADPH => NADP + Glycerol 3-phosphate; enzyme: glycerol-3-phosphate dehydrogenase (aerobic) (gpsA); EC 1.1.1.94
2. Acyl carrier protein (acpP) + Glycerol 3-phosphate => Acyl carrier protein (acpP) + LPA(18:1(9Z)/0:0); enzyme: Glycerol-3-phosphate acyltransferase (plsB)
3. LPA(18:1(9Z)/0:0) + Stearoyl-CoA => Coenzyme A + DG(19:1(9Z)/18:1(9Z)/0:0); enzyme: 1-acyl-sn-glycerol-3-phosphate acyltransferase (plsC)
4. Acyl carrier protein (acpP) + LPA(18:1(9Z)/0:0) => Acyl carrier protein (acpP) + DG(19:1(9Z)/18:1(9Z)/0:0); enzyme: 1-acyl-sn-glycerol-3-phosphate acyltransferase (plsC)
5. Octadecenoyl-CoA (N-C18:1CoA) + Glycerol 3-phosphate => Coenzyme A + LPA(18:1(9Z)/0:0); enzyme: Glycerol-3-phosphate acyltransferase (plsB)
6. Cytidine triphosphate + Hydrogen Ion + 2 DG(19:0cycv8c/16:0/0:0) => 2 CDP-DG(19:0cycv8c/16:0) + Pyrophosphate; enzyme: Phosphatidate cytidylyltransferase (cdsA)
7. 2 CDP-DG(19:0cycv8c/16:0) + Glycerol 3-phosphate => Cytidine monophosphate + Hydrogen Ion + 2 PGP(19:0cycv8c/16:0); enzyme: CDP-diacylglycerol--glycerol-3-phosphate 3-phosphatidyltransferase (pgsA)
8. Water + PGP(19:0cycv8c/16:0) => PG(19:0cycv8c/16:0) + Phosphate; enzyme: phosphatidylglycerophosphatase (pgpB, pgpA)
9. Cytidine triphosphate + DG(19:0cycv8c/16:1(9Z)/0:0) + Hydrogen Ion => CDP-DG(19:0cycv8c/16:1(9Z)) + Pyrophosphate; enzyme: Phosphatidate cytidylyltransferase (cdsA)
10. CDP-DG(19:0cycv8c/16:1(9Z)) + L-Serine => Cytidine monophosphate + PS(19:0cycv8c/16:1(9Z)) + Hydrogen Ion; enzyme: CDP-diacylglycerol--serine O-phosphatidyltransferase (pssA)
11. PS(19:0cycv8c/16:1(9Z)) + Hydrogen Ion => Carbon dioxide + PE(19:0cycv8c/16:1(9Z)); enzyme: Phosphatidylserine decarboxylase proenzyme (psd)
12. PG(19:0cycv8c/16:0) + PE(19:0cycv8c/16:1(9Z)) => Ethanolamine + CL(19:0cycv8c/16:0/19:0cycv8c/16:1(9Z)); enzyme: cardiolipin synthase c (clsC); EC 2.7.8.-

Linked pathways
glycolysis and pyruvate dehydrogenase (SMP00807)

Proteins
1-acyl-sn-glycerol-3-phosphate acyltransferase (plsC, P26647); Glycerol-3-phosphate dehydrogenase [NAD(P)+] (gpsA, P0A6S7); Phosphatidylglycerophosphatase A (pgpA, P18200); CDP-diacylglycerol--serine O-phosphatidyltransferase (pssA, P23830); Acyl carrier protein (acpP, P0A6A8); Glycerol-3-phosphate acyltransferase (plsB, P0A7A7); CDP-diacylglycerol--glycerol-3-phosphate 3-phosphatidyltransferase (pgsA, P0ABF8); cardiolipin synthase c (clsC, P75919); Phosphatidate cytidylyltransferase (cdsA, P0ABG1); Phosphatidylserine decarboxylase proenzyme (psd, P0A8K1); Phosphatidylglycerophosphatase B (pgpB, P0A924)

Metabolites
CDP-DG(19:0cycv8c/16:0); CDP-DG(19:0cycv8c/16:1(9Z)); CL(19:0cycv8c/16:0/19:0cycv8c/16:1(9Z)); Carbon dioxide; Coenzyme A; Cytidine monophosphate; Cytidine triphosphate; DG(19:0cycv8c/16:0/0:0); DG(19:0cycv8c/16:1(9Z)/0:0); DG(19:1(9Z)/18:1(9Z)/0:0); Dihydroxyacetone phosphate; Ethanolamine; Glycerol 3-phosphate; Hydrogen Ion; L-Serine; LPA(18:1(9Z)/0:0); NADP; NADPH; Octadecenoyl-CoA (N-C18:1CoA); PE(19:0cycv8c/16:1(9Z)); PG(19:0cycv8c/16:0); PGP(19:0cycv8c/16:0); PS(19:0cycv8c/16:1(9Z)); Phosphate; Pyrophosphate; Stearoyl-CoA; Water

References
PMID 26443744, PMID 8041620, PMID 9278503, PMID 16738553, PMID 10074094, PMID 6251087, PMID 6997313, PMID 1557036, PMID 2995358, PMID 2002065, PMID 9205837, PMID 3042771, PMID 7610040, PMID 3003065, PMID 8195097, PMID 9097040, PMID 2846511, PMID 8940025